# Metabolic pathways - Picosynechococcus sp. PCC 73109 (part 3 of 6)
KEGG pathway syv01100
Organism: Picosynechococcus sp. PCC 73109 (Prokaryotes > Bacteria > Cyanobacteriota > Picosynechococcus)
Projected from a reference pathway through KEGG orthologs, so not all of it need apply to this organism.
Only part of this genome's gene assignments is listed here.

Pyruvate oxidation, pyruvate => acetyl-CoA (module M00307, complete in this genome):
Step 1: Pyruvate + Thiamin diphosphate => 2-(alpha-Hydroxyethyl)thiamine diphosphate. Pyruvate + Thiamin diphosphate <=> 2-(alpha-Hydroxyethyl)thiamine diphosphate + CO2 (R00014, EC 1.2.4.1, 2.2.1.6). Catalysed by pyruvate dehydrogenase E1 component subunit alpha: AWQ23_01915; pyruvate dehydrogenase E1 component subunit beta: AWQ23_03435; acetolactate synthase I/II/III large subunit: AWQ23_13805, AWQ23_13945; acetolactate synthase I/III small subunit: AWQ23_13460.
Step 2: 2-(alpha-Hydroxyethyl)thiamine diphosphate + Enzyme N6-(lipoyl)lysine <=> [Dihydrolipoyllysine-residue acetyltransferase] S-acetyldihydrolipoyllysine + Thiamin diphosphate (R03270, EC 1.2.4.1). Catalysed by pyruvate dehydrogenase E1 component subunit alpha: AWQ23_01915; pyruvate dehydrogenase E1 component subunit beta: AWQ23_03435.
Step 3: [Dihydrolipoyllysine-residue acetyltransferase] S-acetyldihydrolipoyllysine => Acetyl-CoA + Enzyme N6-(dihydrolipoyl)lysine. Acetyl-CoA + Enzyme N6-(dihydrolipoyl)lysine <=> CoA + [Dihydrolipoyllysine-residue acetyltransferase] S-acetyldihydrolipoyllysine (R02569, EC 2.3.1.12). Catalysed by pyruvate dehydrogenase E2 component (dihydrolipoyllysine-residue acetyltransferase): AWQ23_00690.
Alternative to steps 1-3: Pyruvate <=> Acetyl-CoA. Pyruvate + CoA + NAD+ <=> Acetyl-CoA + CO2 + NADH + H+ (R00209, EC 1.2.1.104). Catalysed by pyruvate dehydrogenase E1 component subunit alpha: AWQ23_01915; pyruvate dehydrogenase E1 component subunit beta: AWQ23_03435; dihydrolipoyl dehydrogenase: AWQ23_05790; pyruvate dehydrogenase E2 component (dihydrolipoyllysine-residue acetyltransferase): AWQ23_00690. Alternatively: 2 Reduced ferredoxin + Acetyl-CoA + CO2 + 2 H+ <=> 2 Oxidized ferredoxin + Pyruvate + CoA (R01196, EC 1.2.7.1). Catalysed by pyruvate-ferredoxin/flavodoxin oxidoreductase: AWQ23_07400. Alternatively: Pyruvate + CoA + Oxidized flavodoxin <=> Acetyl-CoA + CO2 + Reduced flavodoxin (R10866, EC 1.2.8.1). Catalysed by pyruvate-ferredoxin/flavodoxin oxidoreductase: AWQ23_07400.
Step 4: Enzyme N6-(dihydrolipoyl)lysine <=> Enzyme N6-(lipoyl)lysine. Enzyme N6-(dihydrolipoyl)lysine + NAD+ <=> Enzyme N6-(lipoyl)lysine + NADH + H+ (R07618, EC 1.8.1.4). Catalysed by dihydrolipoyl dehydrogenase: AWQ23_05790.

Glycogen biosynthesis, glucose-1P => glycogen/starch (module M00854, complete in this genome):
Step 1: D-Glucose 1-phosphate <=> UDP-glucose. UTP + D-Glucose 1-phosphate <=> Diphosphate + UDP-glucose (R00289, EC 2.7.7.9). Catalysed by UTP---glucose-1-phosphate uridylyltransferase: AWQ23_07125.
Step 2: UDP-glucose <=> Amylose. Reaction R00292.
Step 3: From the substrate of step 1: D-Glucose 1-phosphate <=> ADP-glucose. ATP + D-Glucose 1-phosphate <=> Diphosphate + ADP-glucose (R00948, EC 2.7.7.27). Catalysed by glucose-1-phosphate adenylyltransferase: glgC (AWQ23_00615).
Step 4: ADP-glucose <=> Amylose. ADP-glucose + Amylose <=> ADP + Amylose (R02421, EC 2.4.1.21). Catalysed by starch synthase: AWQ23_07870, AWQ23_10635.
Step 5: Amylose <=> Starch (R02110, EC 2.4.1.18). Catalysed by 1,4-alpha-glucan branching enzyme: AWQ23_09495; 1,4-alpha-glucan branching enzyme: AWQ23_14060.

C10-C20 isoprenoid biosynthesis, bacteria (module M00364, complete in this genome):
Step 1: Dimethylallyl diphosphate + Isopentenyl diphosphate <=> Geranyl diphosphate. Dimethylallyl diphosphate + Isopentenyl diphosphate <=> Diphosphate + Geranyl diphosphate (R01658, EC 2.5.1.1). Catalysed by geranylgeranyl diphosphate synthase, type II: AWQ23_05585.
Step 2: Geranyl diphosphate + Isopentenyl diphosphate <=> trans,trans-Farnesyl diphosphate. Geranyl diphosphate + Isopentenyl diphosphate <=> Diphosphate + trans,trans-Farnesyl diphosphate (R02003, EC 2.5.1.10). Catalysed by geranylgeranyl diphosphate synthase, type II: AWQ23_05585.
Step 3: trans,trans-Farnesyl diphosphate + Isopentenyl diphosphate <=> Geranylgeranyl diphosphate. trans,trans-Farnesyl diphosphate + Isopentenyl diphosphate <=> Diphosphate + Geranylgeranyl diphosphate (R02061, EC 2.5.1.29). Catalysed by geranylgeranyl diphosphate synthase, type II: AWQ23_05585.

Proline biosynthesis, glutamate => proline (module M00015, complete in this genome):
Step 1: L-Glutamate <=> L-Glutamyl 5-phosphate. ATP + L-Glutamate <=> ADP + L-Glutamyl 5-phosphate (R00239, EC 2.7.2.11). Catalysed by glutamate 5-kinase: AWQ23_09085.
Step 2: L-Glutamyl 5-phosphate <=> L-Glutamate 5-semialdehyde. L-Glutamate 5-semialdehyde + Orthophosphate + NADP+ <=> L-Glutamyl 5-phosphate + NADPH + H+ (R03313, EC 1.2.1.41). Catalysed by glutamate-5-semialdehyde dehydrogenase: AWQ23_03080, AWQ23_13030.
Step 3: L-Glutamate 5-semialdehyde <=> (S)-1-Pyrroline-5-carboxylate. L-Glutamate 5-semialdehyde <=> (S)-1-Pyrroline-5-carboxylate + H2O (R03314). Non-enzymatic.
Step 4: (S)-1-Pyrroline-5-carboxylate <=> L-Proline. L-Proline + NADP+ <=> (S)-1-Pyrroline-5-carboxylate + NADPH + H+ (R01251, EC 1.5.1.2). Catalysed by pyrroline-5-carboxylate reductase: AWQ23_09650.

GDP-Man biosynthesis, Fru-6P => GDP-Man (module M01000, complete in this genome):
Step 1: D-Fructose 6-phosphate <=> D-Mannose 6-phosphate. D-Mannose 6-phosphate <=> D-Fructose 6-phosphate (R00772, EC 5.3.1.8). Catalysed by mannose-6-phosphate isomerase: AWQ23_00040, AWQ23_10350.
Step 2: D-Mannose 6-phosphate <=> D-Mannose 1-phosphate (R01818, EC 5.4.2.8). Catalysed by mannose-1-phosphate guanylyltransferase / phosphomannomutase: AWQ23_04910.
Step 3: D-Mannose 1-phosphate <=> GDP-mannose. GTP + D-Mannose 1-phosphate <=> Diphosphate + GDP-mannose (R00885, EC 2.7.7.13). Catalysed by mannose-1-phosphate guanylyltransferase: AWQ23_07125; mannose-1-phosphate guanylyltransferase: AWQ23_07980; mannose-1-phosphate guanylyltransferase / phosphomannomutase: AWQ23_04910.

Cysteine biosynthesis, serine => cysteine (module M00021, complete in this genome):
Step 1: L-Serine <=> O-Acetyl-L-serine. L-Serine + Acetyl-CoA <=> O-Acetyl-L-serine + CoA (R00586, EC 2.3.1.30). Catalysed by serine O-acetyltransferase: AWQ23_08430.
Step 2: O-Acetyl-L-serine + Hydrogen sulfide <=> L-Cysteine. O-Acetyl-L-serine + Hydrogen sulfide <=> L-Cysteine + Acetate (R00897, EC 2.5.1.47). Catalysed by cysteine synthase: AWQ23_01400, AWQ23_05045.

Assimilatory nitrate reduction, nitrate => ammonia (module M00531, complete in this genome):
Step 1: Nitrate <=> Nitrite. Nitrite + H2O + 2 Oxidized ferredoxin <=> Nitrate + 2 Reduced ferredoxin (R00791, EC 1.7.7.2). Catalysed by ferredoxin-nitrate reductase: AWQ23_06750.
Step 2: Nitrite <=> Ammonia. Ammonia + 2 H2O + 6 Oxidized ferredoxin <=> Nitrite + 6 Reduced ferredoxin + 6 H+ (R00790, EC 1.7.7.1). Catalysed by ferredoxin-nitrite reductase: nirA (AWQ23_09310).

CAM (Crassulacean acid metabolism), dark (module M00168, complete in this genome):
Step 1: Phosphoenolpyruvate + CO2 <=> Oxaloacetate. Orthophosphate + Oxaloacetate <=> H2O + Phosphoenolpyruvate + CO2 (R00345, EC 4.1.1.31). Catalysed by phosphoenolpyruvate carboxylase: AWQ23_07250.
Step 2: Oxaloacetate <=> (S)-Malate. (S)-Malate + NAD+ <=> Oxaloacetate + NADH + H+ (R00342, EC 1.1.1.37). Catalysed by malate dehydrogenase: AWQ23_10485.

Proline degradation, proline => glutamate (module M00970, complete in this genome):
Step 1: L-Proline <=> (S)-1-Pyrroline-5-carboxylate. L-Proline + Quinone <=> (S)-1-Pyrroline-5-carboxylate + Hydroquinone (R01253, EC 1.5.5.2). Catalysed by RHH-type transcriptional regulator, proline utilization regulon repressor / proline dehydrogenase / delta 1-pyrroline-5-carboxylate dehydrogenase: AWQ23_05500.
Step 2: (S)-1-Pyrroline-5-carboxylate <=> L-Glutamate 5-semialdehyde. L-Glutamate 5-semialdehyde <=> (S)-1-Pyrroline-5-carboxylate + H2O (R03314). Non-enzymatic.
Step 3: L-Glutamate 5-semialdehyde <=> L-Glutamate. L-Glutamate 5-semialdehyde + NADP+ + H2O <=> L-Glutamate + NADPH + H+ (R13148, EC 1.2.1.88). Catalysed by RHH-type transcriptional regulator, proline utilization regulon repressor / proline dehydrogenase / delta 1-pyrroline-5-carboxylate dehydrogenase: AWQ23_05500.

GDP-L-Fuc biosynthesis, GDP-Man => GDP-L-Fuc (module M01016, complete in this genome):
Step 1: GDP-mannose <=> GDP-4-dehydro-6-deoxy-D-mannose. GDP-mannose <=> GDP-4-dehydro-6-deoxy-D-mannose + H2O (R00888, EC 4.2.1.47). Catalysed by GDPmannose 4,6-dehydratase: AWQ23_12800.
Step 2: GDP-4-dehydro-6-deoxy-D-mannose <=> GDP-L-fucose. GDP-L-fucose + NADP+ <=> GDP-4-dehydro-6-deoxy-D-mannose + NADPH + H+ (R05692, EC 1.1.1.271). Catalysed by GDP-L-fucose synthase: AWQ23_14125.

Zeaxanthin biosynthesis, lycopene => beta-carotene => zeaxanthin (module M01045, complete in this genome):
Step 1: Lycopene <=> gamma-Carotene (R05341, EC 5.5.1.19). Catalysed by lycopene cyclase CruA: AWQ23_10770; lycopene cyclase CruP: AWQ23_00225.
Step 2: gamma-Carotene <=> beta-Carotene (R03824, EC 5.5.1.19). Catalysed by lycopene cyclase CruA: AWQ23_10770; lycopene cyclase CruP: AWQ23_00225.
Step 3: beta-Carotene => beta-Cryptoxanthin. Reaction R07558.
Step 4: beta-Cryptoxanthin => Zeaxanthin. Reaction R07559.

Citrate cycle (TCA cycle, Krebs cycle) (module M00009, partly present):
Step 1: Acetyl-CoA + Oxaloacetate <=> Citrate. Reaction R00351 (AWQ23_13075), as in step 1 of module M00010.
Step 2: Citrate <=> Isocitrate. Reaction R01325 (AWQ23_08615), as in step 2 of module M00010. Then: Reaction R01900 (AWQ23_08615), as in step 2 of module M00010. Alternatively: Reaction R01324 (AWQ23_08615), as in step 2 of module M00010.
Step 3: Isocitrate <=> 2-Oxoglutarate. Reaction R01899 (AWQ23_04355), as in step 3 of module M00010. Then: Reaction R00268 (AWQ23_04355), as in step 3 of module M00010. Alternatively: Reaction R00267 (AWQ23_04355), as in step 3 of module M00010.
Step 4: 2-Oxoglutarate + Enzyme N6-(lipoyl)lysine => [Dihydrolipoyllysine-residue succinyltransferase] S-succinyldihydrolipoyllysine. Reaction R00621 then R03316 or R01700.
Step 5: [Dihydrolipoyllysine-residue succinyltransferase] S-succinyldihydrolipoyllysine => Succinyl-CoA + Enzyme N6-(dihydrolipoyl)lysine. Reaction R02570.
Step 6: Enzyme N6-(dihydrolipoyl)lysine <=> Enzyme N6-(lipoyl)lysine. Reaction R07618 (AWQ23_05790), as in step 4 of module M00307.
Step 7: Succinyl-CoA <=> Succinate. ATP + Succinate + CoA <=> ADP + Orthophosphate + Succinyl-CoA (R00405, EC 6.2.1.5). Catalysed by succinyl-CoA synthetase alpha subunit: AWQ23_04610; succinyl-CoA synthetase beta subunit: AWQ23_04615.
Step 8: Succinate <=> Fumarate. Quinone + Succinate <=> Hydroquinone + Fumarate (R02164, EC 1.3.5.1). Catalysed by succinate dehydrogenase flavoprotein subunit: AWQ23_12820; succinate dehydrogenase iron-sulfur subunit: AWQ23_05630; succinate dehydrogenase cytochrome b subunit: AWQ23_04340.
Step 9: Fumarate <=> (S)-Malate. Reaction R01082.
Step 10: (S)-Malate <=> Oxaloacetate. Reaction R00342 (AWQ23_10485), as in step 2 of module M00168.

Histidine biosynthesis, PRPP => histidine (module M00026, partly present):
Step 1: 5-Phospho-alpha-D-ribose 1-diphosphate <=> 1-(5-Phospho-D-ribosyl)-ATP. 1-(5-Phospho-D-ribosyl)-ATP + Diphosphate <=> ATP + 5-Phospho-alpha-D-ribose 1-diphosphate (R01071, EC 2.4.2.17). Catalysed by ATP phosphoribosyltransferase: AWQ23_03260; ATP phosphoribosyltransferase regulatory subunit: AWQ23_03265.
Step 2: 1-(5-Phospho-D-ribosyl)-ATP <=> Phosphoribosyl-AMP. 1-(5-Phospho-D-ribosyl)-ATP + H2O <=> Phosphoribosyl-AMP + Diphosphate (R04035, EC 3.6.1.31). Catalysed by phosphoribosyl-AMP cyclohydrolase / phosphoribosyl-ATP pyrophosphohydrolase: AWQ23_02595.
Step 3: Phosphoribosyl-AMP <=> 5-(5-Phospho-D-ribosylaminoformimino)-1-(5-phosphoribosyl)-imidazole-4-carboxamide. Phosphoribosyl-AMP + H2O <=> 5-(5-Phospho-D-ribosylaminoformimino)-1-(5-phosphoribosyl)-imidazole-4-carboxamide (R04037, EC 3.5.4.19). Catalysed by phosphoribosyl-AMP cyclohydrolase / phosphoribosyl-ATP pyrophosphohydrolase: AWQ23_02595.
Step 4: 5-(5-Phospho-D-ribosylaminoformimino)-1-(5-phosphoribosyl)-imidazole-4-carboxamide <=> N-(5'-Phospho-D-1'-ribulosylformimino)-5-amino-1-(5''-phospho-D-ribosyl)-4-imidazolecarboxamide (R04640, EC 5.3.1.16). Catalysed by phosphoribosylformimino-5-aminoimidazole carboxamide ribotide isomerase: AWQ23_09510.
Step 5: N-(5'-Phospho-D-1'-ribulosylformimino)-5-amino-1-(5''-phospho-D-ribosyl)-4-imidazolecarboxamide <=> D-erythro-1-(Imidazol-4-yl)glycerol 3-phosphate. N-(5'-Phospho-D-1'-ribulosylformimino)-5-amino-1-(5''-phospho-D-ribosyl)-4-imidazolecarboxamide + L-Glutamine <=> D-erythro-1-(Imidazol-4-yl)glycerol 3-phosphate + 1-(5'-Phosphoribosyl)-5-amino-4-imidazolecarboxamide + L-Glutamate (R04558, EC 4.3.2.10). Catalysed by imidazole glycerol-phosphate synthase subunit HisF: AWQ23_08380; imidazole glycerol-phosphate synthase subunit HisH: AWQ23_12605.
Step 6: D-erythro-1-(Imidazol-4-yl)glycerol 3-phosphate <=> 3-(Imidazol-4-yl)-2-oxopropyl phosphate. D-erythro-1-(Imidazol-4-yl)glycerol 3-phosphate <=> 3-(Imidazol-4-yl)-2-oxopropyl phosphate + H2O (R03457, EC 4.2.1.19). Catalysed by imidazoleglycerol-phosphate dehydratase: AWQ23_09960.
Step 7: 3-(Imidazol-4-yl)-2-oxopropyl phosphate <=> L-Histidinol phosphate. L-Histidinol phosphate + 2-Oxoglutarate <=> 3-(Imidazol-4-yl)-2-oxopropyl phosphate + L-Glutamate (R03243, EC 2.6.1.9). Catalysed by histidinol-phosphate aminotransferase: AWQ23_02715.
Step 8: L-Histidinol phosphate <=> L-Histidinol. Reaction R03013.
Step 9: L-Histidinol <=> L-Histidinal. L-Histidinol + NAD+ <=> L-Histidinal + NADH + H+ (R03012, EC 1.1.1.23). Catalysed by histidinol dehydrogenase: AWQ23_10260.
Step 10: L-Histidinal <=> L-Histidine. L-Histidinal + H2O + NAD+ <=> L-Histidine + NADH + H+ (R01163, EC 1.1.1.23). Catalysed by histidinol dehydrogenase: AWQ23_10260.

Methionine salvage pathway (module M00034, partly present):
Step 1: L-Methionine <=> S-Adenosyl-L-methionine. Orthophosphate + Diphosphate + S-Adenosyl-L-methionine <=> ATP + L-Methionine + H2O (R00177, EC 2.5.1.6). Catalysed by S-adenosylmethionine synthetase: AWQ23_08775.
Step 2: S-Adenosyl-L-methionine <=> S-Adenosylmethioninamine. Reaction R00178 (AWQ23_02300), as in step 3 of module M00133.
Step 3: S-Adenosylmethioninamine <=> 5'-Methylthioadenosine. Reaction R01920 (AWQ23_11380), as in step 4 of module M00133.
Step 4: 5'-Methylthioadenosine <=> 5-Methylthio-D-ribose. Reaction R01401.
Step 5: 5-Methylthio-D-ribose <=> S-Methyl-5-thio-D-ribose 1-phosphate. Reaction R04143.
Alternative to steps 4-5: 5'-Methylthioadenosine <=> S-Methyl-5-thio-D-ribose 1-phosphate. 5'-Methylthioadenosine + Orthophosphate <=> Adenine + S-Methyl-5-thio-D-ribose 1-phosphate (R01402, EC 2.4.2.28). Catalysed by 5'-methylthioadenosine phosphorylase: AWQ23_00680; purine-nucleoside/S-methyl-5'-thioadenosine phosphorylase / adenosine deaminase: AWQ23_04930.
Step 6: S-Methyl-5-thio-D-ribose 1-phosphate <=> S-Methyl-5-thio-D-ribulose 1-phosphate (R04420, EC 5.3.1.23). Catalysed by methylthioribose-1-phosphate isomerase: AWQ23_11490.
Step 7: S-Methyl-5-thio-D-ribulose 1-phosphate <=> 2,3-Diketo-5-methylthiopentyl-1-phosphate. S-Methyl-5-thio-D-ribulose 1-phosphate <=> 2,3-Diketo-5-methylthiopentyl-1-phosphate + H2O (R07392, EC 4.2.1.109). Catalysed by methylthioribulose-1-phosphate dehydratase: AWQ23_02930.
Step 8: 2,3-Diketo-5-methylthiopentyl-1-phosphate <=> 2-Hydroxy-3-keto-5-methylthiopentenyl-1-phosphate. Reaction R07393.
Step 9: 2-Hydroxy-3-keto-5-methylthiopentenyl-1-phosphate <=> 1,2-Dihydroxy-5-(methylthio)pent-1-en-3-one. 2-Hydroxy-3-keto-5-methylthiopentenyl-1-phosphate + H2O <=> 1,2-Dihydroxy-5-(methylthio)pent-1-en-3-one + Orthophosphate (R07394, EC 3.1.3.87). Catalysed by 2-hydroxy-3-keto-5-methylthiopentenyl-1-phosphate phosphatase: AWQ23_01445.
Alternative to steps 8-9: 2,3-Diketo-5-methylthiopentyl-1-phosphate <=> 1,2-Dihydroxy-5-(methylthio)pent-1-en-3-one. 2,3-Diketo-5-methylthiopentyl-1-phosphate + H2O <=> 1,2-Dihydroxy-5-(methylthio)pent-1-en-3-one + Orthophosphate (R07395, EC 3.1.3.77). Catalysed by enolase-phosphatase E1: AWQ23_02920.
Step 10: 1,2-Dihydroxy-5-(methylthio)pent-1-en-3-one <=> 4-Methylthio-2-oxobutanoic acid. 1,2-Dihydroxy-5-(methylthio)pent-1-en-3-one + Oxygen <=> 4-Methylthio-2-oxobutanoic acid + Formate (R07364, EC 1.13.11.54). Catalysed by 1,2-dihydroxy-3-keto-5-methylthiopentene dioxygenase: AWQ23_02925.
Step 11: 4-Methylthio-2-oxobutanoic acid => L-Methionine. Reaction R07396 or R12507.

Photorespiration (module M00532, partly present):
Step 1: D-Ribulose 1,5-bisphosphate <=> 2-Phosphoglycolate + 3-Phospho-D-glycerate. D-Ribulose 1,5-bisphosphate + Oxygen <=> 3-Phospho-D-glycerate + 2-Phosphoglycolate (R03140, EC 4.1.1.39). Catalysed by ribulose-bisphosphate carboxylase large chain: rbcL; ribulose-bisphosphate carboxylase small chain: AWQ23_09155.
Step 2: 2-Phosphoglycolate <=> Glycolate. 2-Phosphoglycolate + H2O <=> Glycolate + Orthophosphate (R01334, EC 3.1.3.18). Catalysed by phosphoglycolate phosphatase: AWQ23_07850, AWQ23_10775.
Step 3: Glycolate + Oxygen <=> Glyoxylate + Hydrogen peroxide (R00475, EC 1.1.3.15). Catalysed by glycolate dehydrogenase FAD-linked subunit: AWQ23_14275; glycolate dehydrogenase FAD-binding subunit: AWQ23_03710; glycolate dehydrogenase iron-sulfur subunit: AWQ23_08125.
Step 4: Hydrogen peroxide => Oxygen. Reaction R00009.
Step 5: From the product of step 3: Glyoxylate + L-Glutamate <=> 2-Oxoglutarate + Glycine. Glycine + 2-Oxoglutarate <=> Glyoxylate + L-Glutamate (R00372, EC 2.6.1.44). Catalysed by alanine-glyoxylate transaminase / serine-glyoxylate transaminase / serine-pyruvate transaminase: AWQ23_01060.
Alternative to step 5: Glyoxylate <=> Glycine. L-Alanine + Glyoxylate <=> Pyruvate + Glycine (R00369, EC 2.6.1.44). Catalysed by alanine-glyoxylate transaminase / serine-glyoxylate transaminase / serine-pyruvate transaminase: AWQ23_01060.
Step 6: Glycine <=> L-Serine. 5,10-Methylenetetrahydrofolate + Glycine + H2O <=> Tetrahydrofolate + L-Serine (R00945, EC 2.1.2.1). Catalysed by glycine hydroxymethyltransferase: glyA (AWQ23_12110).
Step 7: L-Serine + Glyoxylate <=> Hydroxypyruvate + Glycine (R00588, EC 2.6.1.45). Catalysed by alanine-glyoxylate transaminase / serine-glyoxylate transaminase / serine-pyruvate transaminase: AWQ23_01060.
Step 8: Hydroxypyruvate <=> D-Glycerate. Reaction R01388 or R01392.
Step 9: D-Glycerate <=> 3-Phospho-D-glycerate. ATP + D-Glycerate <=> ADP + 3-Phospho-D-glycerate (R01514, EC 2.7.1.31). Catalysed by D-glycerate 3-kinase: AWQ23_00150.
Step 10: From the product of step 7: Glycine <=> Ammonia. Reaction R01221 (AWQ23_07955, AWQ23_05790, AWQ23_08720, AWQ23_01905), as in step 4 of module M00621.

Phylloquinone biosynthesis, chorismate (+ phytyl-PP) => phylloquinol (module M00932, partly present):
Step 1: Chorismate <=> Isochorismate (R01717, EC 5.4.4.2). Catalysed by menaquinone-specific isochorismate synthase: AWQ23_05150.
Step 2: Isochorismate <=> 2-Succinyl-5-enolpyruvyl-6-hydroxy-3-cyclohexene-1-carboxylate. Isochorismate + 2-Oxoglutarate <=> 2-Succinyl-5-enolpyruvyl-6-hydroxy-3-cyclohexene-1-carboxylate + CO2 (R08165, EC 2.2.1.9). Catalysed by 2-succinyl-5-enolpyruvyl-6-hydroxy-3-cyclohexene-1-carboxylate synthase: AWQ23_07865.
Step 3: 2-Succinyl-5-enolpyruvyl-6-hydroxy-3-cyclohexene-1-carboxylate <=> (1R,6R)-6-Hydroxy-2-succinylcyclohexa-2,4-diene-1-carboxylate. Reaction R08166.
Step 4: (1R,6R)-6-Hydroxy-2-succinylcyclohexa-2,4-diene-1-carboxylate <=> 2-Succinylbenzoate. 2-Succinylbenzoate + H2O <=> (1R,6R)-6-Hydroxy-2-succinylcyclohexa-2,4-diene-1-carboxylate (R04031, EC 4.2.1.113). Catalysed by o-succinylbenzoate synthase: AWQ23_13170.
Step 5: 2-Succinylbenzoate <=> 2-Succinylbenzoyl-CoA. ATP + 2-Succinylbenzoate + CoA <=> AMP + Diphosphate + 2-Succinylbenzoyl-CoA (R04030, EC 6.2.1.26). Catalysed by o-succinylbenzoate---CoA ligase: AWQ23_06425.
Step 6: 2-Succinylbenzoyl-CoA <=> 1,4-Dihydroxy-2-naphthoyl-CoA. 2-Succinylbenzoyl-CoA <=> 1,4-Dihydroxy-2-naphthoyl-CoA + H2O (R07263, EC 4.1.3.36). Catalysed by naphthoate synthase: AWQ23_01490.
Step 7: 1,4-Dihydroxy-2-naphthoyl-CoA <=> 1,4-Dihydroxy-2-naphthoate. 1,4-Dihydroxy-2-naphthoyl-CoA + H2O <=> 1,4-Dihydroxy-2-naphthoate + CoA (R07262, EC 3.1.2.28). Catalysed by 1,4-dihydroxy-2-naphthoyl-CoA hydrolase: AWQ23_06605.
Step 8: 1,4-Dihydroxy-2-naphthoate <=> 2-Carboxy-1,4-naphthoquinone. Reaction R12254.
Step 9: 2-Carboxy-1,4-naphthoquinone + Phytyl diphosphate <=> 2-Phytyl-1,4-naphthoquinone. Phytyl diphosphate + 2-Carboxy-1,4-naphthoquinone <=> 2-Phytyl-1,4-naphthoquinone + Diphosphate + CO2 (R12255, EC 2.5.1.130). Catalysed by 2-carboxy-1,4-naphthoquinone phytyltransferase: AWQ23_09955.
Step 10: 2-Phytyl-1,4-naphthoquinone <=> Demethylphylloquinol. 2-Phytyl-1,4-naphthoquinone + NADPH + H+ <=> Demethylphylloquinol + NADP+ (R11061, EC 1.6.5.12). Catalysed by demethylphylloquinone reductase: AWQ23_10615.
Step 11: Demethylphylloquinol <=> Phylloquinol. Demethylphylloquinol + S-Adenosyl-L-methionine <=> Phylloquinol + S-Adenosyl-L-homocysteine (R04994, EC 2.1.1.329). Catalysed by demethylphylloquinol methyltransferase: AWQ23_05660.

Riboflavin biosynthesis, plants and bacteria, GTP => riboflavin/FMN/FAD (module M00125, partly present):
Step 1: GTP <=> 2,5-Diamino-6-(5-phospho-D-ribosylamino)pyrimidin-4(3H)-one. GTP + 4 H2O <=> Formate + 2,5-Diamino-6-(5-phospho-D-ribosylamino)pyrimidin-4(3H)-one + 2 Orthophosphate (R00425, EC 3.5.4.25). Catalysed by 3,4-dihydroxy 2-butanone 4-phosphate synthase / GTP cyclohydrolase II: AWQ23_02285.
Step 2: 2,5-Diamino-6-(5-phospho-D-ribosylamino)pyrimidin-4(3H)-one <=> 5-Amino-6-(5'-phosphoribosylamino)uracil. 2,5-Diamino-6-(5-phospho-D-ribosylamino)pyrimidin-4(3H)-one + H2O <=> 5-Amino-6-(5'-phosphoribosylamino)uracil + Ammonia (R03459, EC 3.5.4.26). Catalysed by diaminohydroxyphosphoribosylaminopyrimidine deaminase / 5-amino-6-(5-phosphoribosylamino)uracil reductase: AWQ23_07510.
Step 3: 5-Amino-6-(5'-phosphoribosylamino)uracil <=> 5-Amino-6-(5'-phospho-D-ribitylamino)uracil. 5-Amino-6-(5'-phospho-D-ribitylamino)uracil + NADP+ <=> 5-Amino-6-(5'-phosphoribosylamino)uracil + NADPH + H+ (R03458, EC 1.1.1.193). Catalysed by diaminohydroxyphosphoribosylaminopyrimidine deaminase / 5-amino-6-(5-phosphoribosylamino)uracil reductase: AWQ23_07510.
Step 4: 5-Amino-6-(5'-phospho-D-ribitylamino)uracil <=> 5-Amino-6-(1-D-ribitylamino)uracil. Reaction R07280.
Step 5: New starting compound: D-Ribulose 5-phosphate <=> L-3,4-Dihydroxybutan-2-one 4-phosphate. D-Ribulose 5-phosphate <=> L-3,4-Dihydroxybutan-2-one 4-phosphate + Formate (R07281, EC 4.1.99.12). Catalysed by 3,4-dihydroxy 2-butanone 4-phosphate synthase / GTP cyclohydrolase II: AWQ23_02285.
Step 6: 5-Amino-6-(1-D-ribitylamino)uracil + L-3,4-Dihydroxybutan-2-one 4-phosphate <=> 6,7-Dimethyl-8-(D-ribityl)lumazine. 5-Amino-6-(1-D-ribitylamino)uracil + L-3,4-Dihydroxybutan-2-one 4-phosphate <=> 6,7-Dimethyl-8-(D-ribityl)lumazine + 2 H2O + Orthophosphate (R04457, EC 2.5.1.78). Catalysed by 6,7-dimethyl-8-ribityllumazine synthase: AWQ23_00820.
Step 7: 6,7-Dimethyl-8-(D-ribityl)lumazine <=> Riboflavin. 2 6,7-Dimethyl-8-(D-ribityl)lumazine <=> Riboflavin + 5-Amino-6-(1-D-ribitylamino)uracil (R00066, EC 2.5.1.9). Catalysed by riboflavin synthase: AWQ23_11285.
Step 8: Riboflavin <=> FMN. ATP + Riboflavin <=> ADP + FMN (R00549, EC 2.7.1.26). Catalysed by riboflavin kinase / FMN adenylyltransferase: AWQ23_11945.
Step 9: FMN <=> FAD. ATP + FMN <=> Diphosphate + FAD (R00161, EC 2.7.7.2). Catalysed by riboflavin kinase / FMN adenylyltransferase: AWQ23_11945.

Pimeloyl-ACP biosynthesis, BioC-BioH pathway, malonyl-ACP => pimeloyl-ACP (module M00572, partly present):
Step 1: Malonyl-[acyl-carrier protein] <=> Malonyl-[acp] methyl ester. Reaction R09543.
Step 2: Malonyl-[acp] methyl ester <=> 3-Ketoglutaryl-[acp] methyl ester. Malonyl-[acp] methyl ester + Malonyl-[acyl-carrier protein] <=> 3-Ketoglutaryl-[acp] methyl ester + CO2 + Acyl-carrier protein (R10115, EC 2.3.1.179). Catalysed by 3-oxoacyl-[acyl-carrier-protein] synthase II: AWQ23_05165, AWQ23_05260.
Step 3: 3-Ketoglutaryl-[acp] methyl ester <=> 3-Hydroxyglutaryl-[acp] methyl ester. 3-Ketoglutaryl-[acp] methyl ester + NADPH + H+ <=> 3-Hydroxyglutaryl-[acp] methyl ester + NADP+ (R10116, EC 1.1.1.100). Catalysed by 3-oxoacyl-[acyl-carrier protein] reductase: AWQ23_11790.
Step 4: 3-Hydroxyglutaryl-[acp] methyl ester <=> Enoylglutaryl-[acp] methyl ester. 3-Hydroxyglutaryl-[acp] methyl ester <=> Enoylglutaryl-[acp] methyl ester + H2O (R10117, EC 4.2.1.59). Catalysed by 3-hydroxyacyl-[acyl-carrier-protein] dehydratase: AWQ23_00390.
Step 5: Enoylglutaryl-[acp] methyl ester <=> Glutaryl-[acp] methyl ester. Enoylglutaryl-[acp] methyl ester + NADPH + H+ <=> Glutaryl-[acp] methyl ester + NADP+ (R10118, EC 1.3.1.10). Catalysed by enoyl-[acyl-carrier protein] reductase I: AWQ23_08585.
Step 6: Glutaryl-[acp] methyl ester <=> 3-Ketopimeloyl-[acp] methyl ester. Glutaryl-[acp] methyl ester + Malonyl-[acyl-carrier protein] <=> 3-Ketopimeloyl-[acp] methyl ester + CO2 + Acyl-carrier protein (R10119, EC 2.3.1.179). Catalysed by 3-oxoacyl-[acyl-carrier-protein] synthase II: AWQ23_05165, AWQ23_05260.
Step 7: 3-Ketopimeloyl-[acp] methyl ester <=> 3-Hydroxypimeloyl-[acp] methyl ester. 3-Ketopimeloyl-[acp] methyl ester + NADPH + H+ <=> 3-Hydroxypimeloyl-[acp] methyl ester + NADP+ (R10120, EC 1.1.1.100). Catalysed by 3-oxoacyl-[acyl-carrier protein] reductase: AWQ23_11790.
Step 8: 3-Hydroxypimeloyl-[acp] methyl ester <=> Enoylpimeloyl-[acp] methyl ester. 3-Hydroxypimeloyl-[acp] methyl ester <=> Enoylpimeloyl-[acp] methyl ester + H2O (R10121, EC 4.2.1.59). Catalysed by 3-hydroxyacyl-[acyl-carrier-protein] dehydratase: AWQ23_00390.
Step 9: Enoylpimeloyl-[acp] methyl ester <=> Pimeloyl-[acyl-carrier protein] methyl ester. Enoylpimeloyl-[acp] methyl ester + NADPH + H+ <=> Pimeloyl-[acyl-carrier protein] methyl ester + NADP+ (R10122, EC 1.3.1.10). Catalysed by enoyl-[acyl-carrier protein] reductase I: AWQ23_08585.
Step 10: Pimeloyl-[acyl-carrier protein] methyl ester <=> Pimeloyl-[acyl-carrier protein]. Reaction R09725.

De novo pyrimidine biosynthesis, glutamine (+ PRPP) => UMP (module M00051, partly present):
Step 1: L-Glutamine <=> Carbamoyl phosphate. Reaction R00575 (carB, AWQ23_12490), as in step 2 of module M00978.
Step 2: Carbamoyl phosphate <=> N-Carbamoyl-L-aspartate. Carbamoyl phosphate + L-Aspartate <=> Orthophosphate + N-Carbamoyl-L-aspartate (R01397, EC 2.1.3.2). Catalysed by aspartate carbamoyltransferase catalytic subunit: AWQ23_04580.
Step 3: N-Carbamoyl-L-aspartate <=> (S)-Dihydroorotate. (S)-Dihydroorotate + H2O <=> N-Carbamoyl-L-aspartate (R01993, EC 3.5.2.3). Catalysed by dihydroorotase: AWQ23_10370, AWQ23_10510.
Step 4: (S)-Dihydroorotate <=> Orotate. (S)-Dihydroorotate + Fumarate <=> Orotate + Succinate (R01867, EC 1.3.98.1). Catalysed by dihydroorotate dehydrogenase (fumarate): AWQ23_07395. Alternatively: (S)-Dihydroorotate + Quinone <=> Orotate + Hydroquinone (R01868, EC 1.3.5.2). Catalysed by dihydroorotate dehydrogenase: AWQ23_10965.
Step 5: Orotate + 5-Phospho-alpha-D-ribose 1-diphosphate <=> Orotidine 5'-phosphate. Orotidine 5'-phosphate + Diphosphate <=> Orotate + 5-Phospho-alpha-D-ribose 1-diphosphate (R01870, EC 2.4.2.10). Catalysed by orotate phosphoribosyltransferase: AWQ23_06185; uridine monophosphate synthetase: AWQ23_03210.
Step 6: Orotidine 5'-phosphate <=> UMP. Orotidine 5'-phosphate <=> UMP + CO2 (R00965, EC 4.1.1.23). Catalysed by orotidine-5'-phosphate decarboxylase: AWQ23_02895; uridine monophosphate synthetase: AWQ23_03210.

Methionine biosynthesis, aspartate => homoserine => methionine (module M00017, partly present):
Step 1: L-Aspartate <=> 4-Phospho-L-aspartate. Reaction R00480 (AWQ23_06510), as in step 1 of module M00527.
Step 2: 4-Phospho-L-aspartate <=> L-Aspartate 4-semialdehyde. Reaction R02291 (AWQ23_06550), as in step 2 of module M00527.
Step 3: L-Aspartate 4-semialdehyde <=> L-Homoserine. Reaction R01773 (AWQ23_10665), as in step 3 of module M00018. Alternatively: Reaction R01775 (AWQ23_10665), as in step 3 of module M00018.
Step 4: L-Homoserine <=> O-Succinyl-L-homoserine. Reaction R01777.
Step 5: O-Succinyl-L-homoserine <=> L-Cystathionine. Reaction R03260.
Step 6: From the product of step 3: L-Homoserine <=> O-Phospho-L-homoserine. Reaction R01771 (AWQ23_00595), as in step 4 of module M00018.
Step 7: O-Phospho-L-homoserine <=> L-Cystathionine. Reaction R13363.
Step 8: L-Cystathionine <=> L-Homocysteine. Reaction R01286.
Step 9: L-Homocysteine <=> L-Methionine. 5-Methyltetrahydrofolate + L-Homocysteine <=> Tetrahydrofolate + L-Methionine (R00946, EC 2.1.1.13). Catalysed by 5-methyltetrahydrofolate--homocysteine methyltransferase: AWQ23_12295. Alternatively: 5-Methyltetrahydropteroyltri-L-glutamate + L-Homocysteine <=> Tetrahydropteroyltri-L-glutamate + L-Methionine (R04405, EC 2.1.1.14). Catalysed by 5-methyltetrahydropteroyltriglutamate--homocysteine methyltransferase: AWQ23_15535.

Shikimate pathway, phosphoenolpyruvate + erythrose-4P => chorismate (module M00022, partly present):
Step 1: Phosphoenolpyruvate + D-Erythrose 4-phosphate <=> 2-Dehydro-3-deoxy-D-arabino-heptonate 7-phosphate. Phosphoenolpyruvate + D-Erythrose 4-phosphate + H2O <=> 2-Dehydro-3-deoxy-D-arabino-heptonate 7-phosphate + Orthophosphate (R01826, EC 2.5.1.54). Catalysed by 3-deoxy-7-phosphoheptulonate synthase: AWQ23_09300.
Step 2: 2-Dehydro-3-deoxy-D-arabino-heptonate 7-phosphate <=> 3-Dehydroquinate. 2-Dehydro-3-deoxy-D-arabino-heptonate 7-phosphate <=> 3-Dehydroquinate + Orthophosphate (R03083, EC 4.2.3.4). Catalysed by 3-dehydroquinate synthase: AWQ23_05850.
Step 3: 3-Dehydroquinate <=> 3-Dehydroshikimate. 3-Dehydroquinate <=> 3-Dehydroshikimate + H2O (R03084, EC 4.2.1.10). Catalysed by 3-dehydroquinate dehydratase II: AWQ23_12595.
Step 4: 3-Dehydroshikimate <=> Shikimate. Reaction R02413.
Step 5: Shikimate <=> Shikimate 3-phosphate. ATP + Shikimate <=> ADP + Shikimate 3-phosphate (R02412, EC 2.7.1.71). Catalysed by shikimate kinase: AWQ23_12545.
